Model Exported from COBRA Toolbox (emilpaulitz/PCM): MetaCyc:L-lysine biosynthesis VI
Organism: an organism or community that the file does not name
14 reactions and 9 genes.

reaction | equation | compartment | EC | gene rule | PMID
ATP:L-aspartate 4-phosphotransferase | Adenosine 5-triphosphate + Aspartate + 69.2518 prot_G00327 -> Adenosine 5-diphosphate + Aspartyl-4-phosphate | chloroplast | 2.7.2.4 | ATAre_1_1G37640 | -
L-Aspartate-4-semialdehyde:NADP+ oxidoreductase (phosphorylating) (reversible) | NADPH + H+, proton + Aspartyl-4-phosphate + 0.448197 prot_standard -> NADP+ + Orthophosphate + Aspartate 4-semialdehyde | chloroplast | 1.2.1.11 | - | -
Tetrahydrodipicolinate synthase | Pyruvate + Aspartate 4-semialdehyde + 0.020126 prot_G00575 -> H2O, water + H+, proton + (2S,4S)-4-Hydroxy-2,3,4,5-tetrahydrodipicolinate | chloroplast | 4.3.3.7 | ATAre_1_2G43580 | -
DAP aminotransferase | H2O, water + Glutamate + H+, proton + 2,3,4,5-Tetrahydrodipicolinate + 0.614254 prot_G01012 -> alpha-Ketoglutarate, 2-Oxoglutarate + Diaminopimelate | chloroplast | 2.6.1.83 | ATAre_1_4G40320 | -
LL-2,6-diaminoheptanedioate:2-oxoglutarate aminotransferase | alpha-Ketoglutarate, 2-Oxoglutarate + Diaminopimelate + 0.614254 prot_G01012 -> H2O, water + Glutamate + H+, proton + 2,3,4,5-Tetrahydrodipicolinate | chloroplast | 2.6.1.83 | ATAre_1_4G40320 | -
LL-2,6-diaminoheptanedioate:2-oxoglutarate aminotransferase (reversible) | H2O, water + Glutamate + H+, proton + 2,3,4,5-Tetrahydrodipicolinate + 0.614254 prot_G01012 -> alpha-Ketoglutarate, 2-Oxoglutarate + Diaminopimelate | chloroplast | 2.6.1.83 | ATAre_1_4G40320 | -
LL-2,6-Diaminoheptanedioate 2-epimerase | Diaminopimelate + 0.0703646 prot_G00934 -> meso-Diaminopimelate | chloroplast | 5.1.1.7 | ATAre_1_3G48670 | -
DAP decarboxylase | H+, proton + meso-Diaminopimelate + 0.795421 prot_G00859 -> CO2, carbon dioxide + Lysine | chloroplast | 4.1.1.20 | ATAre_1_3G23350 | -
DAP decarboxylase | H+, proton + meso-Diaminopimelate + 0.804402 prot_G01466 -> CO2, carbon dioxide + Lysine | chloroplast | 4.1.1.20 | ATAre_1_5G20020 | -
LL-2,6-Diaminoheptanedioate 2-epimerase (reversible) | meso-Diaminopimelate + 0.0703646 prot_G00934 -> Diaminopimelate | chloroplast | 5.1.1.7 | ATAre_1_3G48670 | -
L-Aspartate-4-semialdehyde:NADP+ oxidoreductase (phosphorylating) | NADP+ + Orthophosphate + Aspartate 4-semialdehyde + 0.448197 prot_standard -> NADPH + H+, proton + Aspartyl-4-phosphate | chloroplast | 1.2.1.11 | - | -
ATP:L-aspartate 4-phosphotransferase | Adenosine 5-triphosphate + Aspartate + 42.631 prot_G00802 -> Adenosine 5-diphosphate + Aspartyl-4-phosphate | chloroplast | 2.7.2.4 | ATAre_1_3G11060 | -
ATP:L-aspartate 4-phosphotransferase | Adenosine 5-triphosphate + Aspartate + 69.8248 prot_G00995 -> Adenosine 5-diphosphate + Aspartyl-4-phosphate | chloroplast | 2.7.2.4 | ATAre_1_4G26820 | -
ATP:L-aspartate 4-phosphotransferase | Adenosine 5-triphosphate + Aspartate + 43.3825 prot_G01560 -> Adenosine 5-diphosphate + Aspartyl-4-phosphate | chloroplast | 2.7.2.4 | ATAre_1_5G21040 | -

Genes: ATAre_1_4G40320, ATAre_1_3G23350, ATAre_1_5G20020, ATAre_1_2G43580, ATAre_1_1G37640, ATAre_1_3G11060, ATAre_1_4G26820, ATAre_1_5G21040, ATAre_1_3G48670